Pentose phosphate pathway in Staphylococcus aureus M0294
Subsystem of AGORA2 Staphylococcus aureus M0294, a genome-scale metabolic model of Staphylococcus aureus M0294, version 2.01. It holds 20 reactions and 19 genes.

1. Deoxyribokinase (DRBK), EC 2.7.1.15
   ATP + 2-deoxy-D-ribose => 2-deoxy-D-ribose 5-phosphate(2-) + ADP + H+  (cytosol)
   Genes: I890_RS09290

2. 2-Deoxy-D-ribose-5-phosphate acetaldehyde-lyase (DRPAr), EC 4.1.2.4
   2-deoxy-D-ribose 5-phosphate(2-) <=> Acetaldehyde + Glyceraldehyde 3-phosphate  (cytosol)
   Genes: I890_RS08650 or I890_RS05195

3. Transaldolase (TALA), EC 2.2.1.2
   Glyceraldehyde 3-phosphate + Sedoheptulose 7-phosphate <=> D-Erythrose 4-phosphate + D-Fructose 6-phosphate  (cytosol)
   Genes: 1303781.3.2563_41.peg

4. Sedoheptulose 1,7-bisphosphate D-glyceraldehyde-3-phosphate-lyase (FBA3), EC 4.1.2.13
   Sedoheptulose 1,7-bisphosphate <=> Dihydroxyacetone phosphate + D-Erythrose 4-phosphate  (cytosol)
   Genes: I890_RS05135 or I890_RS07490

5. Transketolase (TKT2), EC 2.2.1.1
   D-Erythrose 4-phosphate + D-xylulose 5-phosphate(2-) <=> D-Fructose 6-phosphate + Glyceraldehyde 3-phosphate  (cytosol)
   Genes: 1303781.3.2075_42.peg

6. Transketolase (TKT1), EC 2.2.1.1
   alpha-D-Ribose 5-phosphate + D-xylulose 5-phosphate(2-) <=> Glyceraldehyde 3-phosphate + Sedoheptulose 7-phosphate  (cytosol)
   Genes: 1303781.3.2075_42.peg

7. ATPSedoheptulose 7-phosphate 1-phosphotransferase (PFK_3), EC 2.7.1.11
   ATP + Sedoheptulose 7-phosphate => ADP + H+ + Sedoheptulose 1,7-bisphosphate  (cytosol)
   Genes: I890_RS16555

8. 2-Deoxy-D-Ribose 1-Phosphate 1, 5-Phosphomutase Ec:5.4.2.7 (r0570)
   2-Deoxy-D-ribose 1-phosphate <=> 2-deoxy-D-ribose 5-phosphate(2-)  (cytosol)
   Genes: I890_RS08655

9. glucose 6-phosphate dehydrogenase (G6PDH2)
   D-Glucose 6-phosphate + NADP+ => 6-phospho-D-glucono-1,5-lactone + H+ + NADPH  (cytosol)
   Genes: I890_RS15655

10. 6-Phosphogluconolactonase (PGL), EC 3.1.1.31
   6-phospho-D-glucono-1,5-lactone + H2O => 6-Phospho-D-gluconate + H+  (cytosol)
   Genes: 1303781.3.27_32.peg

11. Phosphogluconate Dehydrogenase (GND), EC 1.1.1.351, 1.1.1.44
   6-Phospho-D-gluconate + NADP+ => CO2 + NADPH + D-ribulose 5-phosphate(2-)  (cytosol)
   Genes: 1303781.3.2306_18.peg

12. Ribulose 5-Phosphate 3-Epimerase (RPE), EC 5.1.3.1
   D-ribulose 5-phosphate(2-) <=> D-xylulose 5-phosphate(2-)  (cytosol)
   Genes: I890_RS13945

13. Ribose-5-Phosphate Isomerase (RPI), EC 5.3.1.6
   alpha-D-Ribose 5-phosphate <=> D-ribulose 5-phosphate(2-)  (cytosol)
   Genes: I890_RS06170

14. gluconokinase (GNK), EC 2.7.1.12
   ATP + D-gluconate => 6-Phospho-D-gluconate + ADP + H+  (cytosol)
   Genes: I890_RS06990

15. Phosphopentomutase (PPM), EC 5.4.2.-, 5.4.2.2, 5.4.2.7
   alpha-D-Ribose 1-phosphate <=> alpha-D-Ribose 5-phosphate  (cytosol)
   Genes: I890_RS08655

16. Phosphoribosylpyrophosphate Synthetase (PRPPS), EC 2.7.6.1
   ATP + alpha-D-Ribose 5-phosphate <=> AMP + H+ + 5-Phospho-alpha-D-ribose 1-diphosphate  (cytosol)
   Genes: I890_RS10305

17. Ribokinase (RBK), EC 2.7.1.15
   ATP + D-ribose => ADP + H+ + alpha-D-Ribose 5-phosphate  (cytosol)
   Genes: I890_RS09290

18. D-Ribulokinase (RBK_D), EC 2.7.1.47
   ATP + D-ribulose => ADP + H+ + D-ribulose 5-phosphate(2-)  (cytosol)
   Genes: I890_RS10810

19. L-ribulokinase (L-ribulose) (RBK_L1), EC 2.7.1.16
   ATP + L-Ribulose => ADP + H+ + L-Ribulose 5-phosphate  (cytosol)
   Genes: I890_RS10810

20. Xylitol Dehydrogenase (D-Xyulose-Forming) (XYLTD_Dr), EC 1.1.1.9
   NAD+ + xylitol <=> H+ + NADH + D-xylulose  (cytosol)
   Genes: I890_RS09210 or I890_RS09230

Genes: I890_RS09290, I890_RS08650, I890_RS05195, I890_RS05135, I890_RS07490, I890_RS15655, 1303781.3.2306_18.peg, I890_RS06990, I890_RS16555, 1303781.3.27_32.peg, I890_RS08655, I890_RS10305, I890_RS10810, I890_RS13945, I890_RS06170, 1303781.3.2563_41.peg, 1303781.3.2075_42.peg, I890_RS09210, I890_RS09230